One subsystem of Enterobacter-Hormaechei (paromita98/RECONSTRUCTION-OF-GENOME-SCALE-METABOLIC-MODEL), a genome-scale metabolic model of Enterobacter hormaechei: 3 reactions and 11 genes.

1. 3-aminopropanal:NAD+ oxidoreductase, EC 1.2.1.19, 1.5.1.35
   2 H+ + NADH + beta-Alanine <-> H2O + NAD + 3-Aminopropanal  (cytosol)
   Genes: NZ_CP035385_1_1187031_1185580 or NZ_CP035385_1_2208877_2210373 or NZ_CP035385_1_2261572_2263008 or NZ_CP035385_1_2487353_2485905 or NZ_CP035385_1_3870163_3868730 or NZ_CP035385_1_4301117_4299681 or NZ_CP035385_1_4646031_4644496 or NZ_CP035385_1_571692_573056 or NZ_CP035385_1_590638_589175

2. 4-aminobutanal:NAD+ 1-oxidoreductase, EC 1.2.1.19, 1.5.1.35
   H2O + NAD + 4-Aminobutanal -> 2 H+ + NADH + GABA  (cytosol)
   Genes: NZ_CP035385_1_1187028_1185559 or NZ_CP035385_1_2208877_2210373 or NZ_CP035385_1_2261572_2263008 or NZ_CP035385_1_2487326_2485905 or NZ_CP035385_1_3870163_3868730 or NZ_CP035385_1_4301117_4299681 or NZ_CP035385_1_4646031_4644496 or NZ_CP035385_1_571692_573056 or NZ_CP035385_1_590638_589175

3. 1-pyrroline dehydrogenase, EC 1.2.1.19, 1.5.1.35
   2 H2O + NAD + 1-Pyrroline -> 2 H+ + NADH + GABA  (cytosol)
   Genes: NZ_CP035385_1_1187028_1185559 or NZ_CP035385_1_2208877_2210373 or NZ_CP035385_1_2261572_2263008 or NZ_CP035385_1_2487326_2485905 or NZ_CP035385_1_3870163_3868730 or NZ_CP035385_1_4301117_4299681 or NZ_CP035385_1_4646031_4644496 or NZ_CP035385_1_590638_589175

Genes: NZ_CP035385_1_1187031_1185580, NZ_CP035385_1_2208877_2210373, NZ_CP035385_1_2261572_2263008, NZ_CP035385_1_2487353_2485905, NZ_CP035385_1_3870163_3868730, NZ_CP035385_1_4301117_4299681, NZ_CP035385_1_4646031_4644496, NZ_CP035385_1_571692_573056, NZ_CP035385_1_590638_589175, NZ_CP035385_1_1187028_1185559, NZ_CP035385_1_2487326_2485905

Subsystem: putrescine degradation V